AGORA2 Fusobacterium necrophorum subsp funduliforme 1 1 36S: Cholesterol metabolism
Organism: Fusobacterium necrophorum subsp funduliforme 1 1 36S
4 reactions and 3 genes.

1. Dimethylallyltranstransferase (DMATT), EC 2.5.1.1
   Dimethylallyl diphosphate + Isopentenyl diphosphate => Geranyl diphosphate + Diphosphate  (cytosol)
   Genes: unknown genes and Fusobacterium_necrophorum_subsp_funduliforme_1_1_36S__.RAST.CDS.865
   Rhea 22411; KEGG R01658; MetaNetX MNXR97512

2. Geranyltranstransferase (GRTT), EC 2.5.1.10
   Geranyl diphosphate + Isopentenyl diphosphate => Farnesyl diphosphate + Diphosphate  (cytosol)
   Genes: unknown genes and Fusobacterium_necrophorum_subsp_funduliforme_1_1_36S__.RAST.CDS.865
   Rhea 19364; KEGG R02003; MetaNetX MNXR99634

3. Farnesyltranstransferase (FRTT), EC 2.5.1.29
   Farnesyl diphosphate + Isopentenyl diphosphate => 2-trans,6-trans,10-trans-geranylgeranyl diphosphate(3-) + Diphosphate  (cytosol)
   Genes: Fusobacterium_necrophorum_subsp_funduliforme_1_1_36S__.RAST.CDS.483
   MetaNetX MNXR55435

4. Farnesyltranstransferase (Trans, Trans, Cis-Geranylgeranyl Diphosphate-Generating) (FT), EC 2.5.1.-
   Farnesyl diphosphate + Isopentenyl diphosphate => Diphosphate + trans,trans,cis-Geranylgeranyl diphosphate  (cytosol)
   Genes: Fusobacterium_necrophorum_subsp_funduliforme_1_1_36S__.RAST.CDS.175
   MetaNetX MNXR99666